One subsystem of KG12 (YunliEricHsieh/IMIC), a genome-scale metabolic model of an organism or community that the file does not name: 9 reactions and 7 genes.
The model file names no subsystems; reactions are grouped by the subsystem or pathway that their identifiers have in BiGG, VMH, KEGG or MetaCyc, so a group may be only a fragment of its pathway.

1. ATP:NAD+ 2'-phosphotransferase, EC 2.7.1.23
   ATP + NAD ⇌ NADP + ADP + H+  (cytosol)
   Genes: gene-HLV32_RS00635

2. Nicotinamide-D-ribonucleotide amidohydrolase, EC 3.5.1.42
   H2O + Nicotinamide ribonucleotide ⇌ NH3 + Nicotinate ribonucleotide  (cytosol)
   Genes: gene-HLV32_RS02625

3. ATP:nicotinamide-nucleotide adenylyltransferase, EC 2.7.7.18, 2.7.7.1
   ATP + Nicotinate ribonucleotide ⇌ PPi + Deamido-NAD  (cytosol)
   Genes: gene-HLV32_RS01870

4. deamido-NAD+:ammonia ligase (AMP-forming), EC 6.3.1.5, 6.3.5.1
   ATP + NH3 + Deamido-NAD → NAD + PPi + AMP + 2 H+  (cytosol)
   Genes: gene-HLV32_RS08855

5. Nicotinate D-ribonucleotide:diphosphate phosphoribosyltransferase, EC 2.4.2.11
   PPi + Nicotinate ribonucleotide ⇌ PRPP + Niacin  (cytosol)
   Genes: gene-HLV32_RS08860

6. nicotinic acid mononucleotide pyrophosphorylase, EC 2.4.2.11, 6.3.4.21
   H2O + ATP + PRPP + Niacin → ADP + Phosphate + PPi + H+ + Nicotinate ribonucleotide  (cytosol)
   Genes: gene-HLV32_RS08860

7. Nicotinate D-ribonucleoside:orthophosphate ribosyltransferase, EC 2.4.2.1
   Phosphate + Nicotinate D-ribonucleoside ⇌ H+ + Niacin + Ribose 1-phosphate  (cytosol)
   Genes: gene-HLV32_RS05115 and gene-HLV32_RS05110

8. N-Ribosylnicotinamide:orthophosphate ribosyltransferase, EC 2.4.2.1
   Phosphate + N-Ribosylnicotinamide ⇌ H+ + Nicotinamide + Ribose 1-phosphate  (cytosol)
   Genes: (gene-HLV32_RS05115 and gene-HLV32_RS05110) or gene-HLV32_RS05115

9. ATP:nicotinamide-nucleotide adenylyltransferase, EC 2.7.7.18, 2.7.7.1
   ATP + Nicotinamide ribonucleotide → NAD + PPi  (cytosol)
   Genes: gene-HLV32_RS01870

Genes: gene-HLV32_RS00635, gene-HLV32_RS02625, gene-HLV32_RS01870, gene-HLV32_RS05115, gene-HLV32_RS05110, gene-HLV32_RS08860, gene-HLV32_RS08855

Subsystem: Nicotinate and nicotinamide metabolism